Metal Respiration in Geobacter metallireducens GS-15
Subsystem of Geobacter metallireducens GS-15 (matthiaskoenig/cy3sbml), a genome-scale metabolic model of Geobacter metallireducens GS-15. It holds 6 reactions.
The model file names no subsystems; reactions are grouped by the subsystem or pathway that their identifiers have in BiGG, VMH, KEGG or MetaCyc, so a group may be only a fragment of its pathway.

reaction | equation | compartment | EC | gene rule | PMID
MNCYT: Mn(IV) Reductase | 2 Outer Membrane Cytochrome c reduced (high potential) + Mn4+ => 2 Outer Membrane Cytochrome c type oxidized (high potential) + Mn2+ | extracellular | - | - | -
VANCYT: Vanadium(V) reductase | Outer Membrane Cytochrome c reduced (high potential) + Vanadium(V) => Vanadium(IV) + Outer Membrane Cytochrome c type oxidized (high potential) | extracellular | - | - | -
FERCYT: Fe (III) Reductase: G sulfurreducens | Outer Membrane Cytochrome c reduced (high potential) + Fe3+ => Fe2+ + Outer Membrane Cytochrome c type oxidized (high potential) | extracellular | - | - | -
TCFERCYT: Tc(VII)Fe reductase | Technetium(VII) + 3 Fe2+ => 3 Fe3+ + Technetium(IV) | extracellular | - | - | -
TCURCYT: Tc(VII)U reductase | 3 Uranium(IV) + 2 Technetium(VII) => 2 Technetium(IV) + 3 Uranium(VI) | extracellular | - | - | -
URCYT: U(VI) reductase | 2 Outer Membrane Cytochrome c reduced (high potential) + Uranium(VI) => Uranium(IV) + 2 Outer Membrane Cytochrome c type oxidized (high potential) | extracellular | - | - | -